A KEGG organism pathway
Organism: Henningerozyma blattae (Eukaryotes > Fungi > Ascomycetes > Saccharomycetes) (part 6 of 7)
Genes are placed on KEGG's reference pathway by orthology. The organism may not use every step.

Further reactions:
* CMP <=> Cytidine. dCTP + Cytidine <=> dCDP + CMP (R02371). Catalysed by uridine kinase: TBLA0A06720.
* CMP <=> Cytidine. dUTP + Cytidine <=> dUDP + CMP (R02372). Catalysed by uridine kinase: TBLA0A06720.
* CTP <=> CDP. CTP + H2O <=> CDP + Orthophosphate (R00569, EC 3.6.1.5). Catalysed by Golgi apyrase: TBLA0A01060.
* CDP <=> CMP. ATP + CMP <=> ADP + CDP (R00512, EC 2.7.4.14). Catalysed by UMP-CMP kinase: TBLA0C01030.
* CDP <=> CMP. CDP + H2O <=> CMP + Orthophosphate (R00514, EC 3.6.1.5). Catalysed by Golgi apyrase: TBLA0A01060.
* UTP <=> UDP. UTP + H2O <=> UDP + Orthophosphate (R00159, EC 3.6.1.5). Catalysed by Golgi apyrase: TBLA0A01060.
* dUDP <=> dUMP. ATP + dUMP <=> ADP + dUDP (R02098, EC 2.7.4.9). Catalysed by dTMP kinase: TBLA0I00220.
* dUMP <=> dCMP. dCMP + H2O <=> dUMP + Ammonia (R01663, EC 3.5.4.12). Catalysed by dCMP deaminase: TBLA0B00860 (TBLA_0B00860).
* L-Serine <=> Dehydroalanine. L-Serine <=> Dehydroalanine + H2O (R00590, EC 4.3.1.17). Catalysed by L-serine/L-threonine ammonia-lyase: TBLA0A04920.
* L-Serine <=> L-Cysteine. L-Serine + Hydrogen sulfide <=> L-Cysteine + H2O (R00891, EC 4.2.1.22). Catalysed by cystathionine beta-synthase: TBLA0E01580.
* L-Serine <=> 5,10-Methylenetetrahydromethanopterin. L-Serine + 5,6,7,8-Tetrahydromethanopterin <=> 5,10-Methylenetetrahydromethanopterin + Glycine + H2O (R09099, EC 2.1.2.1). Catalysed by glycine hydroxymethyltransferase: TBLA0D02490, TBLA0F03390, TBLA0G03400.
* UDP-N-acetyl-alpha-D-glucosamine <=> Chitin. UDP-N-acetyl-alpha-D-glucosamine + Chitin <=> UDP + Chitin (R02335, EC 2.4.1.16). Catalysed by chitin synthase: TBLA0B00640 (TBLA_0B00640), TBLA0B06770 (TBLA_0B06770), TBLA0G02840 (TBLA_0G02840).
* Chitin <=> N-Acetyl-D-glucosamine. Chitin + H2O <=> N-Acetyl-D-glucosamine + Chitin (R01206, EC 3.2.1.14). Catalysed by chitinase: TBLA0A02790 (TBLA_0A02790), TBLA0E01050 (TBLA_0E01050).
* Chitin <=> Chitosan. Chitin + n H2O <=> Chitosan + n Acetate (R02333, EC 3.5.1.41). Catalysed by chitin deacetylase: TBLA0B09960 (TBLA_0B09960).
* Chitin <=> Chitobiose. Chitin + H2O <=> Chitobiose + Chitin (R02334, EC 3.2.1.14). Catalysed by chitinase: TBLA0A02790, TBLA0E01050.
* Uroporphyrinogen I <=> Coproporphyrinogen I. Uroporphyrinogen I <=> Coproporphyrinogen I + 4 CO2 (R04972, EC 4.1.1.37). Catalysed by uroporphyrinogen decarboxylase: TBLA0G03210.
* Heme <=> Cytochrome c. Cytochrome c <=> Apocytochrome c + Heme (R02480, EC 4.4.1.17). Catalysed by cytochrome c heme-lyase: TBLA0C00880 (TBLA_0C00880), TBLA0F01590 (TBLA_0F01590).
* Heme <=> Heme O. Heme + H2O + trans,trans-Farnesyl diphosphate <=> Heme O + Diphosphate (R07411, EC 2.5.1.141). Catalysed by heme o synthase: TBLA0D01220 (TBLA_0D01220).
* Heme O <=> Heme A. Heme O + H2O + 2 Acceptor <=> Heme A + 2 Reduced acceptor (R07412, EC 1.17.99.9). Catalysed by heme a synthase: TBLA0A08680 (TBLA_0A08680).
* Hydroxyproline <=> L-1-Pyrroline-3-hydroxy-5-carboxylate. Hydroxyproline + NAD+ <=> L-1-Pyrroline-3-hydroxy-5-carboxylate + NADH + H+ (R03291, EC 1.5.1.2). Catalysed by pyrroline-5-carboxylate reductase: TBLA0F02890.
* Hydroxyproline <=> L-1-Pyrroline-3-hydroxy-5-carboxylate. Hydroxyproline + NADP+ <=> L-1-Pyrroline-3-hydroxy-5-carboxylate + NADPH + H+ (R03293, EC 1.5.1.2). Catalysed by pyrroline-5-carboxylate reductase: TBLA0F02890.
* alpha-D-Ribose 1-phosphate <=> D-Ribose 5-phosphate (R01057, EC 5.4.2.2). Catalysed by phosphoglucomutase: TBLA0B03250, TBLA0B09010, TBLA0I01380.
* UMP <=> UTP. UTP + H2O <=> UMP + Diphosphate (R00662, EC 3.6.1.-). Catalysed by nucleoside triphosphate pyrophosphatase: TBLA0B01300.
* UMP <=> Uracil. UMP + Diphosphate <=> Uracil + 5-Phospho-alpha-D-ribose 1-diphosphate (R00966, EC 2.4.2.9). Catalysed by uracil phosphoribosyltransferase: TBLA0B01080 (TBLA_0B01080).
* UMP <=> Uridine. UTP + Uridine <=> UDP + UMP (R00967). Catalysed by uridine kinase: TBLA0A06720.
* UMP <=> Uridine. GTP + Uridine <=> GDP + UMP (R00968, EC 2.7.1.48). Catalysed by uridine kinase: TBLA0A06720.
* UMP <=> Uridine. ITP + Uridine <=> IDP + UMP (R00970). Catalysed by uridine kinase: TBLA0A06720.
* UMP <=> Uridine. dGTP + Uridine <=> dGDP + UMP (R01880). Catalysed by uridine kinase: TBLA0A06720.
* UMP <=> Uridine. dTTP + Uridine <=> dTDP + UMP (R02097). Catalysed by uridine kinase: TBLA0A06720.
* UMP <=> Uridine. dCTP + Uridine <=> dCDP + UMP (R02327). Catalysed by uridine kinase: TBLA0A06720.
* UMP <=> Uridine. dUTP + Uridine <=> dUDP + UMP (R02332). Catalysed by uridine kinase: TBLA0A06720.
* Riboflavin <=> FMN. FMN + H2O <=> Riboflavin + Orthophosphate (R00548, EC 3.1.3.2). Catalysed by low molecular weight phosphotyrosine protein phosphatase: TBLA0A06010.
* Thiamin diphosphate <=> Thiamin triphosphate. Thiamin diphosphate + ADP <=> Thiamin triphosphate + AMP (R11319, EC 2.7.4.3). Catalysed by adenylate kinase: TBLA0I02630.
* 1-Phosphatidyl-D-myo-inositol <=> Inositol 1-phosphate. 1-Phosphatidyl-D-myo-inositol + H2O <=> Inositol 1-phosphate + 1,2-Diacyl-sn-glycerol (R03332, EC 3.1.4.11, 4.6.1.13). Catalysed by 1-phosphatidylinositol phosphodiesterase: TBLA0G03650 (TBLA_0G03650); phosphatidylinositol phospholipase C, delta: TBLA0A07020.
* Inositol 1-phosphate <=> myo-Inositol. Inositol 1-phosphate + H2O <=> myo-Inositol + Orthophosphate (R01185, EC 3.1.3.25). Catalysed by myo-inositol-1(or 4)-monophosphatase: TBLA0A10280, TBLA0A10330.
* myo-Inositol + CDP-diacylglycerol <=> 1-Phosphatidyl-D-myo-inositol. CDP-diacylglycerol + myo-Inositol <=> CMP + 1-Phosphatidyl-D-myo-inositol (R01802, EC 2.7.8.11). Catalysed by CDP-diacylglycerol--inositol 3-phosphatidyltransferase: TBLA0F01660 (TBLA_0F01660).
* 1-Phosphatidyl-D-myo-inositol <=> 1-Phosphatidyl-1D-myo-inositol 3-phosphate. ATP + 1-Phosphatidyl-D-myo-inositol <=> ADP + 1-Phosphatidyl-1D-myo-inositol 3-phosphate (R03362, EC 2.7.1.137). Catalysed by phosphatidylinositol 3-kinase: TBLA0H00850 (TBLA_0H00850).
* 1-Phosphatidyl-D-myo-inositol <=> 1-Phosphatidyl-1D-myo-inositol 3-phosphate. 1-Phosphatidyl-1D-myo-inositol 3-phosphate + H2O <=> 1-Phosphatidyl-D-myo-inositol + Orthophosphate (R03363, EC 3.1.3.67). Catalysed by phosphatidylinositol-3,4,5-trisphosphate 3-phosphatase and dual-specificity protein phosphatase PTEN: TBLA0B01210 (TBLA_0B01210).
* 1-Phosphatidyl-D-myo-inositol <=> 1-Phosphatidyl-1D-myo-inositol 4-phosphate. 1-Phosphatidyl-1D-myo-inositol 4-phosphate + H2O <=> 1-Phosphatidyl-D-myo-inositol + Orthophosphate (R11680, EC 3.1.3.-). Catalysed by phosphatidylinositol 4-phosphatase: TBLA0D03590 (TBLA_0D03590).
* 1-Phosphatidyl-1D-myo-inositol 4-phosphate <=> 1-Phosphatidyl-D-myo-inositol 4,5-bisphosphate. 1-Phosphatidyl-D-myo-inositol 4,5-bisphosphate + H2O <=> 1-Phosphatidyl-1D-myo-inositol 4-phosphate + Orthophosphate (R04404, EC 3.1.3.36). Catalysed by synaptojanin: TBLA0B01340 (TBLA_0B01340), TBLA0C05610 (TBLA_0C05610), TBLA0J01760 (TBLA_0J01760).
* (GlcN)1 (Ino-P)1 <=> 6-(alpha-D-glucosaminyl)-1D-myo-inositol. G00144 + H2O <=> 6-(alpha-D-glucosaminyl)-1D-myo-inositol + Phosphatidate (R06623, EC 3.1.4.50). Catalysed by glycosylphosphatidylinositol phospholipase D: TBLA0D05660 (TBLA_0D05660).
* (GlcN)1 (Ino(acyl)-P)1 (Man)3 (EtN)1 (P)1 <=> (GlcN)1 (Ino(acyl)-P)1 (Man)4 (EtN)1 (P)1. Dolichyl phosphate D-mannose + G00149 <=> Dolichyl phosphate + G00140 (R07129, EC 2.4.1.-). Catalysed by GPI mannosyltransferase 4: TBLA0D01850 (TBLA_0D01850).
* (GlcN)1 (Ino(acyl)-P)1 (Man)4 (EtN)1 (P)1 <=> (GlcN)1 (Ino(acyl)-P)1 (Man)4 (EtN)2 (P)2. Phosphatidylethanolamine + G00140 <=> 1,2-Diacyl-sn-glycerol + G00141 (R05923, EC 2.7.-.-). Catalysed by GPI ethanolamine phosphate transferase 2/3 subunit F: TBLA0A02940, TBLA0C03370; GPI ethanolamine phosphate transferase 3 subunit O: TBLA0A08500, TBLA0E01480.
* (GlcN)1 (Ino(acyl)-P)1 (Man)4 (EtN)2 (P)2 <=> (GlcN)1 (Ino(acyl)-P)1 (Man)4 (EtN)3 (P)3. Phosphatidylethanolamine + G00141 <=> 1,2-Diacyl-sn-glycerol + G00151 (R05924, EC 2.7.-.-). Catalysed by GPI ethanolamine phosphate transferase 2/3 subunit F: TBLA0A02940, TBLA0C03370; ethanolamine phosphate transferase 2 subunit G: TBLA0F01330.
* Menaquinone <=> Menaquinol. Menaquinone + H+ + NADH <=> Menaquinol + NAD+ (R02964, EC 1.6.5.2). Catalysed by NAD(P)H dehydrogenase (quinone): TBLA0F04280 (TBLA_0F04280); NAD(P)H dehydrogenase (quinone): TBLA0C00700 (TBLA_0C00700), TBLA0G03100 (TBLA_0G03100).
* 2-Polyprenyl-6-methoxyphenol <=> 2-Polyprenyl-6-methoxy-1,4-benzoquinone. 2-Polyprenyl-6-methoxyphenol + Oxygen <=> 2-Polyprenyl-6-methoxy-1,4-benzoquinone + H2O (R08773, EC 1.14.13.-). Catalysed by 4-hydroxy-3-polyprenylbenzoate 5-hydroxylase / 2-methoxy-6-polyprenylphenol 4-hydroxylase: TBLA0A05650.
* 2-Polyprenyl-6-methoxy-1,4-benzoquinone <=> 2-Polyprenyl-3-methyl-6-methoxy-1,4-benzoquinone. 2-Polyprenyl-6-methoxy-1,4-benzoquinone + S-Adenosyl-L-methionine <=> 2-Polyprenyl-3-methyl-6-methoxy-1,4-benzoquinone + S-Adenosyl-L-homocysteine (R08774). Catalysed by 2-methoxy-6-polyprenyl-1,4-benzoquinol methylase: TBLA0D03210.
* 2-Polyprenyl-3-methyl-6-methoxy-1,4-benzoquinone <=> 2-Polyprenyl-3-methyl-5-hydroxy-6-methoxy-1,4-benzoquinone. 2-Polyprenyl-3-methyl-6-methoxy-1,4-benzoquinone + Reduced acceptor + Oxygen <=> 2-Polyprenyl-3-methyl-5-hydroxy-6-methoxy-1,4-benzoquinone + Acceptor + H2O (R08775, EC 1.14.13.-). Catalysed by 3-demethoxyubiquinol 3-hydroxylase: TBLA0A02760.
* L-Homocysteine <=> L-Methionine. S-Methyl-L-methionine + L-Homocysteine <=> 2 L-Methionine (R11063, EC 2.1.1.10). Catalysed by homocysteine S-methyltransferase: TBLA0B03260 (TBLA_0B03260).
* alpha,alpha-Trehalose <=> D-Glucose. alpha,alpha-Trehalose + H2O <=> 2 D-Glucose (R00010, EC 3.2.1.28). Catalysed by alpha,alpha-trehalase: TBLA0F00290 (TBLA_0F00290), TBLA0G00780 (TBLA_0G00780), TBLA0I00980 (TBLA_0I00980); alpha,alpha-trehalase: TBLA0I00980 (TBLA_0I00980), TBLA0D05090 (TBLA_0D05090).
* UDP-glucose <=> alpha,alpha'-Trehalose 6-phosphate. UDP-glucose + alpha-D-Glucose 6-phosphate <=> UDP + alpha,alpha'-Trehalose 6-phosphate (R02737, EC 2.4.1.15). Catalysed by trehalose 6-phosphate synthase: TBLA0F03140 (TBLA_0F03140); trehalose 6-phosphate synthase/phosphatase: TBLA0F03570 (TBLA_0F03570).
* alpha,alpha'-Trehalose 6-phosphate <=> alpha,alpha-Trehalose. alpha,alpha'-Trehalose 6-phosphate + H2O <=> alpha,alpha-Trehalose + Orthophosphate (R02778, EC 3.1.3.12). Catalysed by trehalose 6-phosphate synthase/phosphatase: TBLA0F03570.
* UDP-glucose <=> 1,3-beta-D-Glucan. UDP-glucose + 1,3-beta-D-Glucan <=> UDP + 1,3-beta-D-Glucan (R03118, EC 2.4.1.34). Catalysed by 1,3-beta-glucan synthase: TBLA0A08870 (TBLA_0A08870), TBLA0C07060 (TBLA_0C07060), TBLA0G01310 (TBLA_0G01310).
* 1,3-beta-D-Glucan <=> D-Glucose. 1,3-beta-D-Glucan + H2O <=> D-Glucose + 1,3-beta-D-Glucan (R00308, EC 3.2.1.58). Catalysed by glucan 1,3-beta-glucosidase: TBLA0A09860 (TBLA_0A09860), TBLA0C07120 (TBLA_0C07120), TBLA0E00950 (TBLA_0E00950), TBLA0J00800 (TBLA_0J00800).
* D-Glucuronolactone <=> D-Glucarate. D-Glucuronolactone + NAD+ + 2 H2O <=> D-Glucarate + NADH + H+ (R02957, EC 1.2.1.3). Catalysed by aldehyde dehydrogenase (NAD+): TBLA0F01820, TBLA0I00650.
* O-Succinyl-L-homoserine <=> 2-Oxobutanoate. O-Succinyl-L-homoserine + H2O <=> 2-Oxobutanoate + Succinate + Ammonia (R00999, EC 2.5.1.48). Catalysed by cystathionine gamma-synthase: TBLA0E04790.
* O-Succinyl-L-homoserine <=> L-Homocysteine. O-Succinyl-L-homoserine + Hydrogen sulfide <=> L-Homocysteine + Succinate (R01288, EC 2.5.1.48). Catalysed by cystathionine gamma-synthase: TBLA0E04790.
* Indole-3-acetaldehyde <=> Indole-3-acetate. Indole-3-acetaldehyde + NAD+ + H2O <=> Indole-3-acetate + NADH + H+ (R02678, EC 1.2.1.3). Catalysed by aldehyde dehydrogenase (NAD+): TBLA0F01820, TBLA0I00650.
* 3-Hydroxyanthranilate <=> Cinnavalininate. 2 3-Hydroxyanthranilate + 4 Oxygen <=> Cinnavalininate + 2 Superoxide + 2 Hydrogen peroxide + 2 H+ (R02670, EC 1.11.1.6). Catalysed by catalase: TBLA0A00410.
* Nicotinate D-ribonucleotide <=> Nicotinate. Nicotinate D-ribonucleotide + Diphosphate + ADP + Orthophosphate <=> Nicotinate + 5-Phospho-alpha-D-ribose 1-diphosphate + ATP + H2O + H+ (R01724, EC 6.3.4.21). Catalysed by nicotinate phosphoribosyltransferase: TBLA0B04130 (TBLA_0B04130).
* Nicotinate <=> Nicotinamide. Nicotinamide + H2O <=> Nicotinate + Ammonia (R01268, EC 3.5.1.19). Catalysed by nicotinamidase: TBLA0C04280 (TBLA_0C04280).
* Nicotinate D-ribonucleotide <=> Deamino-NAD+. Deamino-NAD+ + H2O <=> AMP + Nicotinate D-ribonucleotide (R03004, EC 3.6.1.22). Catalysed by NAD+ diphosphatase: TBLA0B05320 (TBLA_0B05320).
* Nicotinate D-ribonucleotide <=> Nicotinate D-ribonucleoside. Nicotinate D-ribonucleotide + H2O <=> Nicotinate D-ribonucleoside + Orthophosphate (R03346, EC 3.1.3.-). Catalysed by IMP and pyridine-specific 5'-nucleotidase: TBLA0D01760; pyrimidine and pyridine-specific 5'-nucleotidase: TBLA0E00430 (TBLA_0E00430), TBLA0I03350 (TBLA_0I03350).
* Nicotinate D-ribonucleoside <=> Nicotinate. Nicotinate D-ribonucleoside + Orthophosphate <=> Nicotinate + alpha-D-Ribose 1-phosphate + H+ (R02295, EC 2.4.2.1). Catalysed by purine-nucleoside phosphorylase: TBLA0F02380.
* Nicotinate D-ribonucleoside <=> Nicotinate. Nicotinate D-ribonucleoside + H2O <=> Nicotinate + D-Ribose (R10046, EC 3.2.2.3). Catalysed by uridine nucleosidase: TBLA0D01810.
* Nicotinate D-ribonucleotide <=> Nicotinate D-ribonucleoside. Nicotinate D-ribonucleotide + ADP <=> Nicotinate D-ribonucleoside + ATP (R03347, EC 2.7.1.173). Catalysed by nicotinamide/nicotinate riboside kinase: TBLA0D00390 (TBLA_0D00390).
* NAD+ <=> NADP+. ATP + NAD+ <=> ADP + NADP+ (R00104, EC 2.7.1.23). Catalysed by NAD+ kinase: TBLA0B02150 (TBLA_0B02150), TBLA0D03860 (TBLA_0D03860).
* NAD+ <=> Nicotinamide. NAD+ + Histone N6-acetyl-L-lysine + H2O <=> Nicotinamide + Histone-L-lysine + O-Acetyl-ADP-ribose + H+ (R10633, EC 2.3.1.286). Catalysed by NAD-dependent protein deacetylase SIR2: TBLA0D02680 (TBLA_0D02680), TBLA0E03350 (TBLA_0E03350), TBLA0F00920 (TBLA_0F00920), TBLA0G03160 (TBLA_0G03160), TBLA0H03210 (TBLA_0H03210), TBLA0J00780 (TBLA_0J00780).
* NAD+ <=> Nicotinamide. NAD+ + Protein N6-acetyl-L-lysine + H2O <=> Nicotinamide + Protein lysine + O-Acetyl-ADP-ribose + H+ (R10634, EC 2.3.1.286). Catalysed by NAD-dependent protein deacetylase SIR2: TBLA0D02680, TBLA0E03350, TBLA0F00920, TBLA0G03160, TBLA0H03210, TBLA0J00780.
* dGDP <=> dGTP. dGTP + Pyruvate <=> dGDP + Phosphoenolpyruvate (R01858, EC 2.7.1.40). Catalysed by pyruvate kinase: TBLA0A04510.
* dGDP <=> dGMP. ATP + dGMP <=> ADP + dGDP (R02090, EC 2.7.4.8). Catalysed by guanylate kinase: TBLA0E02900.
* dCDP <=> dCMP. ATP + dCMP <=> ADP + dCDP (R01665, EC 2.7.4.14). Catalysed by UMP-CMP kinase: TBLA0C01030.
* Oxalate <=> Oxalyl-CoA. ATP + Oxalate + CoA <=> AMP + Diphosphate + Oxalyl-CoA (R01558, EC 6.2.1.8). Catalysed by oxalate---CoA ligase: TBLA0A10010 (TBLA_0A10010).
* Pyridoxal phosphate <=> Pyridoxamine phosphate. Pyridoxamine phosphate + H2O + Oxygen <=> Pyridoxal phosphate + Ammonia + Hydrogen peroxide (R00277, EC 1.4.3.5). Catalysed by pyridoxamine 5'-phosphate oxidase: TBLA0G02950.
* Pyridoxamine phosphate <=> Pyridoxamine. ATP + Pyridoxamine <=> ADP + Pyridoxamine phosphate (R02493, EC 2.7.1.35). Catalysed by pyridoxine kinase: TBLA0C01690, TBLA0I02370.
* D-Gluconic acid <=> 6-Phospho-D-gluconate. ATP + D-Gluconic acid <=> ADP + 6-Phospho-D-gluconate (R01737, EC 2.7.1.12). Catalysed by gluconokinase: TBLA0A01650 (TBLA_0A01650).
* O-Phospho-L-serine <=> L-Cysteine. O-Phospho-L-serine + Hydrogen sulfide <=> L-Cysteine + Orthophosphate (R07274, EC 2.5.1.47). Catalysed by cysteine synthase: TBLA0E01230.
* Thiamine <=> 5-(2-Hydroxyethyl)-4-methylthiazole + 4-Amino-5-hydroxymethyl-2-methylpyrimidine. Thiamine + H2O <=> 4-Amino-5-hydroxymethyl-2-methylpyrimidine + 5-(2-Hydroxyethyl)-4-methylthiazole + H+ (R02133, EC 3.5.99.2). Catalysed by hydroxymethylpyrimidine/phosphomethylpyrimidine kinase / thiaminase: TBLA0B04160, TBLA0B04170, TBLA0G00850.
* 4-Amino-5-aminomethyl-2-methylpyrimidine <=> 4-Amino-5-hydroxymethyl-2-methylpyrimidine. 4-Amino-5-aminomethyl-2-methylpyrimidine + H2O <=> 4-Amino-5-hydroxymethyl-2-methylpyrimidine + Ammonia (R09993, EC 3.5.99.2). Catalysed by hydroxymethylpyrimidine/phosphomethylpyrimidine kinase / thiaminase: TBLA0B04160, TBLA0B04170, TBLA0G00850.
* Androstenedione <=> 5alpha-Androstane-3,17-dione. 5alpha-Androstane-3,17-dione + NADP+ <=> Androstenedione + NADPH + H+ (R10242, EC 1.3.1.22). Catalysed by 3-oxo-5-alpha-steroid 4-dehydrogenase 3 / polyprenol reductase: TBLA0J01440.
* Estrone <=> Estradiol-17beta. Estradiol-17beta + NAD+ <=> Estrone + NADH + H+ (R02352, EC 1.1.1.62). Catalysed by 17beta-estradiol 17-dehydrogenase / very-long-chain 3-oxoacyl-CoA reductase: TBLA0H03430 (TBLA_0H03430).
* Estriol <=> 16alpha-Hydroxyestrone. Estriol + NAD+ <=> 16alpha-Hydroxyestrone + NADH + H+ (R04681, EC 1.1.1.62). Catalysed by 17beta-estradiol 17-dehydrogenase / very-long-chain 3-oxoacyl-CoA reductase: TBLA0H03430.
* Estriol <=> 16alpha-Hydroxyestrone. Estriol + NADP+ <=> 16alpha-Hydroxyestrone + NADPH + H+ (R04682, EC 1.1.1.62). Catalysed by 17beta-estradiol 17-dehydrogenase / very-long-chain 3-oxoacyl-CoA reductase: TBLA0H03430.
* Estrone <=> Estradiol-17beta. Estradiol-17beta + NADP+ <=> Estrone + NADPH + H+ (R02353, EC 1.1.1.62). Catalysed by 17beta-estradiol 17-dehydrogenase / very-long-chain 3-oxoacyl-CoA reductase: TBLA0H03430.
* dTMP <=> dTDP. dTDP + H2O <=> dTMP + Orthophosphate (R02092, EC 3.6.1.5). Catalysed by Golgi apyrase: TBLA0A01060.
* dTDP <=> dTTP. dTTP + H2O <=> dTDP + Orthophosphate (R02095, EC 3.6.1.5). Catalysed by Golgi apyrase: TBLA0A01060.
* dTTP <=> dTMP. dTTP + H2O <=> dTMP + Diphosphate (R11323, EC 3.6.1.-). Catalysed by nucleoside triphosphate pyrophosphatase: TBLA0B01300.
* Thymidine <=> dTMP. dTMP + H2O <=> Thymidine + Orthophosphate (R01569, EC 3.1.3.89). Catalysed by 5'-deoxynucleotidase: TBLA0A01800.
* Biotin <=> Biotinyl-5'-AMP. ATP + Biotin <=> Diphosphate + Biotinyl-5'-AMP (R01074, EC 6.3.4.10, 6.3.4.11, 6.3.4.15, 6.3.4.9). Catalysed by biotin---protein ligase: TBLA0F02180 (TBLA_0F02180).
* Biotinyl-5'-AMP <=> Holo-[carboxylase]. Biotinyl-5'-AMP + Apo-[carboxylase] <=> AMP + Holo-[carboxylase] (R05145, EC 6.3.4.10, 6.3.4.11, 6.3.4.15, 6.3.4.9). Catalysed by biotin---protein ligase: TBLA0F02180.
* HCO3- <=> CO2. HCO3- + H+ <=> CO2 + H2O (R10092, EC 4.2.1.1). Catalysed by carbonic anhydrase: TBLA0B05890 (TBLA_0B05890).
* Starch <=> alpha-D-Glucose. Starch + H2O <=> D-Glucose + Starch (R01790, EC 3.2.1.3). Catalysed by glucoamylase: TBLA0B06900.
* Tetrahydrobiopterin <=> 7,8-Dihydrobiopterin. Tetrahydrobiopterin + NADP+ <=> 7,8-Dihydrobiopterin + NADPH + H+ (R11765, EC 1.5.1.3). Catalysed by dihydrofolate reductase: TBLA0B03940.
* Very-long-chain acyl-CoA <=> Very-long-chain trans-2,3-dehydroacyl-CoA. Very-long-chain acyl-CoA + NADP+ <=> Very-long-chain trans-2,3-dehydroacyl-CoA + NADPH + H+ (R10828, EC 1.3.1.93). Catalysed by very-long-chain enoyl-CoA reductase: TBLA0B01660 (TBLA_0B01660).
* Sphinganine <=> Sphinganine 1-phosphate. ATP + Sphinganine <=> ADP + Sphinganine 1-phosphate (R02976, EC 2.7.1.91). Catalysed by sphingosine kinase: TBLA0E03180, TBLA0G00430.
* Sphinganine 1-phosphate <=> Ethanolamine phosphate. Sphinganine 1-phosphate <=> Ethanolamine phosphate + Hexadecanal (R02464, EC 4.1.2.27). Catalysed by sphinganine-1-phosphate aldolase: TBLA0A02880.
* Sphinganine <=> Dihydroceramide. Dihydroceramide + H2O <=> Fatty acid + Sphinganine (R06518, EC 3.5.1.23). Catalysed by dihydroceramidase: TBLA0B04510 (TBLA_0B04510), TBLA0H03760 (TBLA_0H03760).
* Dihydroceramide <=> Phytoceramide. Dihydroceramide + 2 Ferrocytochrome b5 + Oxygen + 2 H+ <=> Phytoceramide + 2 Ferricytochrome b5 + H2O (R06526, EC 1.14.18.5). Catalysed by sphinganine C4-monooxygenase: TBLA0A02900 (TBLA_0A02900).
* Sphinganine <=> Sphinganine 1-phosphate. Sphinganine 1-phosphate + H2O <=> Sphinganine + Orthophosphate (R06520, EC 3.1.3.4, 3.1.3.-). Catalysed by dihydrosphingosine 1-phosphate phosphatase: TBLA0B05410 (TBLA_0B05410), TBLA0D05680 (TBLA_0D05680).
* Sphinganine <=> Phytosphingosine. Sphinganine + 2 Ferrocytochrome b5 + Oxygen + 2 H+ <=> Phytosphingosine + 2 Ferricytochrome b5 + H2O (R06525, EC 1.14.18.5). Catalysed by sphinganine C4-monooxygenase: TBLA0A02900.
* Phytosphingosine <=> Phytoceramide. C26-CoA + Phytosphingosine <=> CoA + Phytoceramide (R06527, EC 2.3.1.297). Catalysed by very-long-chain ceramide synthase: TBLA0B05480, TBLA0I00240.
* N-Acylsphingosine <=> Sphingomyelin. Sphingomyelin + H2O <=> N-Acylsphingosine + Choline phosphate (R02541, EC 3.1.4.12). Catalysed by sphingomyelin phosphodiesterase 2: TBLA0A05330 (TBLA_0A05330).
* S-(Hydroxymethyl)glutathione <=> S-Formylglutathione. S-(Hydroxymethyl)glutathione + NAD+ <=> S-Formylglutathione + NADH + H+ (R06983, EC 1.1.1.284). Catalysed by S-(hydroxymethyl)glutathione dehydrogenase / alcohol dehydrogenase: TBLA0E00390.
* S-Formylglutathione <=> Formate. S-Formylglutathione + H2O <=> Formate + Glutathione (R00527, EC 3.1.2.12). Catalysed by S-formylglutathione hydrolase: TBLA0D00675 (TBLA_0D00675), TBLA0D05255 (TBLA_0D05255), TBLA0D05260 (TBLA_0D05260), TBLA0D05270 (TBLA_0D05270).
* 5-Oxoproline <=> L-Glutamate. ATP + 5-Oxoproline + 2 H2O <=> ADP + Orthophosphate + L-Glutamate (R00251, EC 3.5.2.9). Catalysed by 5-oxoprolinase (ATP-hydrolysing): TBLA0A00620 (TBLA_0A00620).
* Propanoate <=> Propanoyl-CoA. ATP + Propanoate + CoA <=> AMP + Diphosphate + Propanoyl-CoA (R00925, EC 6.2.1.1). Catalysed by acetyl-CoA synthetase: TBLA0E00720, TBLA0H01050.
* D-Tagatose 6-phosphate <=> D-Tagatose 1,6-bisphosphate. D-Tagatose 6-phosphate + ATP <=> D-Tagatose 1,6-bisphosphate + ADP (R03236, EC 2.7.1.11). Catalysed by 6-phosphofructokinase 1: TBLA0B05760, TBLA0G01660.
* D-Tagatose 6-phosphate <=> D-Tagatose 1,6-bisphosphate. CTP + D-Tagatose 6-phosphate <=> CDP + D-Tagatose 1,6-bisphosphate (R03237, EC 2.7.1.11). Catalysed by 6-phosphofructokinase 1: TBLA0B05760, TBLA0G01660.
* D-Tagatose 6-phosphate <=> D-Tagatose 1,6-bisphosphate. UTP + D-Tagatose 6-phosphate <=> UDP + D-Tagatose 1,6-bisphosphate (R03238, EC 2.7.1.11). Catalysed by 6-phosphofructokinase 1: TBLA0B05760, TBLA0G01660.
* D-Tagatose 6-phosphate <=> D-Tagatose 1,6-bisphosphate. ITP + D-Tagatose 6-phosphate <=> IDP + D-Tagatose 1,6-bisphosphate (R03239, EC 2.7.1.11). Catalysed by 6-phosphofructokinase 1: TBLA0B05760, TBLA0G01660.
* myo-Inositol 4-phosphate <=> myo-Inositol. myo-Inositol 4-phosphate + H2O <=> myo-Inositol + Orthophosphate (R01186, EC 3.1.3.25). Catalysed by myo-inositol-1(or 4)-monophosphatase: TBLA0A10280, TBLA0A10330.
* D-myo-Inositol 1,4,5-trisphosphate <=> 1D-myo-Inositol 1,4,5,6-tetrakisphosphate. ATP + D-myo-Inositol 1,4,5-trisphosphate <=> ADP + 1D-myo-Inositol 1,4,5,6-tetrakisphosphate (R05800, EC 2.7.1.151). Catalysed by inositol-polyphosphate multikinase: TBLA0H01030.
* 1D-myo-Inositol 1,4,5,6-tetrakisphosphate <=> 1D-myo-Inositol 1,3,4,5,6-pentakisphosphate. ATP + 1D-myo-Inositol 1,4,5,6-tetrakisphosphate <=> ADP + 1D-myo-Inositol 1,3,4,5,6-pentakisphosphate (R05801, EC 2.7.1.151). Catalysed by inositol-polyphosphate multikinase: TBLA0H01030.
* Glycerone <=> Glycerol. Glycerol + NADP+ <=> Glycerone + NADPH + H+ (R01039, EC 1.1.1.156). Catalysed by glycerol 2-dehydrogenase (NADP+): TBLA0A02835 (TBLA_0A02835), TBLA0A06510 (TBLA_0A06510).
* 4-Aminobutyraldehyde <=> 4-Aminobutanoate. 4-Aminobutyraldehyde + NADP+ + H2O <=> 4-Aminobutanoate + NADPH + H+ (R01986, EC 1.2.1.3). Catalysed by aldehyde dehydrogenase (NAD+): TBLA0F01820, TBLA0I00650.
* 4-Aminobutyraldehyde <=> 4-Aminobutanoate. 4-Aminobutyraldehyde + NAD+ + H2O <=> 4-Aminobutanoate + NADH + H+ (R02549, EC 1.2.1.3). Catalysed by aldehyde dehydrogenase (NAD+): TBLA0F01820, TBLA0I00650.
* Spermidine <=> Spermine. S-Adenosylmethioninamine + Spermidine <=> 5'-Methylthioadenosine + Spermine (R02869, EC 2.5.1.22). Catalysed by spermine synthase: TBLA0A04140 (TBLA_0A04140).
* 3,4-Dihydroxymandelaldehyde <=> 3,4-Dihydroxyphenylethyleneglycol. 3,4-Dihydroxyphenylethyleneglycol + NAD+ <=> 3,4-Dihydroxymandelaldehyde + NADH + H+ (R04880, EC 1.1.1.1). Catalysed by S-(hydroxymethyl)glutathione dehydrogenase / alcohol dehydrogenase: TBLA0E00390; alcohol dehydrogenase, propanol-preferring: TBLA0E03430, TBLA0E03440, TBLA0I01140.
* Creatinine <=> N-Methylhydantoin. Creatinine + H2O <=> N-Methylhydantoin + Ammonia (R02922, EC 3.5.4.21). Catalysed by cytosine/creatinine deaminase: TBLA0A06610.
* L-Glutamate 5-semialdehyde <=> L-Glutamate. L-Glutamate 5-semialdehyde + NAD+ + H2O <=> L-Glutamate + NADH + H+ (R00245, EC 1.2.1.88). Catalysed by 1-pyrroline-5-carboxylate dehydrogenase: TBLA0C03290.
* 3'-Phosphoadenylyl sulfate <=> Adenylyl sulfate. 3'-Phosphoadenylyl sulfate + H2O <=> Adenylyl sulfate + Orthophosphate (R00508, EC 3.1.3.7). Catalysed by 3'(2'), 5'-bisphosphate nucleotidase: TBLA0G03110 (TBLA_0G03110).
* sn-Glycerol 3-phosphate <=> Glycerol. sn-Glycerol 3-phosphate + H2O <=> Glycerol + Orthophosphate (R00841, EC 3.1.3.21). Catalysed by glycerol-1-phosphatase: TBLA0J01410 (TBLA_0J01410).
* sn-Glycerol 3-phosphate <=> Glycerone phosphate. sn-Glycerol 3-phosphate + NAD+ <=> Glycerone phosphate + NADH + H+ (R00842, EC 1.1.1.8). Catalysed by glycerol-3-phosphate dehydrogenase (NAD+): TBLA0B01610 (TBLA_0B01610), TBLA0F00800 (TBLA_0F00800).
* sn-Glycerol 3-phosphate <=> Glycerol. ATP + Glycerol <=> ADP + sn-Glycerol 3-phosphate (R00847, EC 2.7.1.30). Catalysed by glycerol kinase: TBLA0E01350 (TBLA_0E01350).
* sn-Glycerol 3-phosphate <=> Glycerone phosphate. sn-Glycerol 3-phosphate + FAD <=> Glycerone phosphate + FADH2 (R00848, EC 1.1.5.3). Catalysed by glycerol-3-phosphate dehydrogenase: TBLA0E01750 (TBLA_0E01750).
* 1-Acyl-sn-glycerol 3-phosphate <=> Acylglycerone phosphate. 1-Acyl-sn-glycerol 3-phosphate + NADP+ <=> Acylglycerone phosphate + NADPH + H+ (R02756, EC 1.1.1.101). Catalysed by 1-acylglycerone phosphate reductase: TBLA0G02580 (TBLA_0G02580).
* O-Alkylglycerone phosphate <=> 1-Alkyl-sn-glycero-3-phosphate. 1-Alkyl-sn-glycero-3-phosphate + NADP+ <=> O-Alkylglycerone phosphate + NADPH + H+ (R04360, EC 1.1.1.101). Catalysed by 1-acylglycerone phosphate reductase: TBLA0G02580.
* 1-Alkyl-2-acetyl-sn-glycerol <=> 2-Acetyl-1-alkyl-sn-glycero-3-phosphocholine. CDP-choline + 1-Alkyl-2-acetyl-sn-glycerol <=> CMP + 2-Acetyl-1-alkyl-sn-glycero-3-phosphocholine (R04321, EC 2.7.8.2). Catalysed by diacylglycerol cholinephosphotransferase: TBLA0B01190, TBLA0D00380.
* 2-Acetyl-1-alkyl-sn-glycero-3-phosphocholine <=> 1-Organyl-2-lyso-sn-glycero-3-phosphocholine. Acetyl-CoA + 1-Organyl-2-lyso-sn-glycero-3-phosphocholine <=> CoA + 2-Acetyl-1-alkyl-sn-glycero-3-phosphocholine (R03437, EC 2.3.1.67). Catalysed by lysophospholipid acyltransferase: TBLA0A09670.
* 1-Organyl-2-lyso-sn-glycero-3-phosphocholine <=> 1-Radyl-2-acyl-sn-glycero-3-phosphocholine. 1-Radyl-2-acyl-sn-glycero-3-phosphocholine + H2O <=> 1-Organyl-2-lyso-sn-glycero-3-phosphocholine + Carboxylate (R07387, EC 3.1.1.4). Catalysed by TAG lipase / steryl ester hydrolase / phospholipase A2 / LPA acyltransferase: TBLA0A09160, TBLA0I01620.
* 1,2-Diacyl-sn-glycerol <=> Triacylglycerol. Phospholipid + 1,2-Diacyl-sn-glycerol <=> Lysophospholipid + Triacylglycerol (R05333, EC 2.3.1.158). Catalysed by phospholipid:diacylglycerol acyltransferase: TBLA0A02430 (TBLA_0A02430).
* 1,2-Diacyl-sn-glycerol <=> Phosphatidate. CTP + 1,2-Diacyl-sn-glycerol <=> CDP + Phosphatidate (R09944, EC 2.7.1.174). Catalysed by diacylglycerol kinase (CTP): TBLA0B02820 (TBLA_0B02820), TBLA0D00720 (TBLA_0D00720).
* 3-(Methylthio)propanoate <=> 1,2-Dihydroxy-5-(methylthio)pent-1-en-3-one. 1,2-Dihydroxy-5-(methylthio)pent-1-en-3-one + Oxygen <=> 3-(Methylthio)propanoate + Formate + CO (R07363, EC 1.13.11.53). Catalysed by 1,2-dihydroxy-3-keto-5-methylthiopentene dioxygenase: TBLA0A04840.
* Phytic acid <=> 1-Diphosinositol pentakisphosphate. ATP + Phytic acid <=> ADP + 1-Diphosinositol pentakisphosphate (R05799, EC 2.7.4.24). Catalysed by inositol-hexakisphosphate/diphosphoinositol-pentakisphosphate 1-kinase: TBLA0C02100 (TBLA_0C02100), TBLA0I03090 (TBLA_0I03090).
* 1-Diphosinositol pentakisphosphate <=> 1D-myo-Inositol 1,5-bis(diphosphate) 2,3,4,6-tetrakisphosphate. ATP + 1-Diphosinositol pentakisphosphate <=> ADP + 1D-myo-Inositol 1,5-bis(diphosphate) 2,3,4,6-tetrakisphosphate (R10548, EC 2.7.4.21). Catalysed by inositol-hexakisphosphate 5-kinase: TBLA0I01820 (TBLA_0I01820).
* Phytic acid <=> 5-PP-InsP5. ATP + Phytic acid <=> ADP + 5-PP-InsP5 (R09087, EC 2.7.4.21). Catalysed by inositol-hexakisphosphate 5-kinase: TBLA0I01820.
* 5-PP-InsP5 <=> 1D-myo-Inositol 1,5-bis(diphosphate) 2,3,4,6-tetrakisphosphate. ATP + 5-PP-InsP5 <=> ADP + 1D-myo-Inositol 1,5-bis(diphosphate) 2,3,4,6-tetrakisphosphate (R08964, EC 2.7.4.24). Catalysed by inositol-hexakisphosphate/diphosphoinositol-pentakisphosphate 1-kinase: TBLA0C02100, TBLA0I03090.
* 1-Acylglycerol <=> 1,2-Diacyl-sn-glycerol. Acyl-CoA + 1-Acylglycerol <=> CoA + 1,2-Diacyl-sn-glycerol (R03755, EC 2.3.1.22). Catalysed by 2-acylglycerol O-acyltransferase 2: TBLA0C01870 (TBLA_0C01870).
* 1-Acylglycerol <=> 1,2-Diacyl-sn-glycerol. 2,3-Dehydroacyl-CoA + 1-Acylglycerol <=> CoA + 1,2-Diacyl-sn-glycerol (R03756, EC 2.3.1.22). Catalysed by 2-acylglycerol O-acyltransferase 2: TBLA0C01870.
* Phosphatidylethanolamine <=> Phosphatidate. Phosphatidylethanolamine + H2O <=> Ethanolamine + Phosphatidate (R02051, EC 3.1.4.4). Catalysed by phospholipase D1/2: TBLA0H02990.
* CDP-diacylglycerol <=> Phosphatidylglycerophosphate. CDP-diacylglycerol + sn-Glycerol 3-phosphate <=> CMP + Phosphatidylglycerophosphate (R01801, EC 2.7.8.5). Catalysed by CDP-diacylglycerol---glycerol-3-phosphate 3-phosphatidyltransferase: TBLA0D04790 (TBLA_0D04790).
* Phosphatidylglycerophosphate <=> Phosphatidylglycerol. Phosphatidylglycerophosphate + H2O <=> Phosphatidylglycerol + Orthophosphate (R02029, EC 3.1.3.27). Catalysed by phosphatidylglycerophosphatase: TBLA0A03550 (TBLA_0A03550).
* CDP-diacylglycerol + Phosphatidylglycerol <=> Cardiolipin. Phosphatidylglycerol + CDP-diacylglycerol <=> Cardiolipin + CMP (R02030, EC 2.7.8.41). Catalysed by cardiolipin synthase (CMP-forming): TBLA0E02000 (TBLA_0E02000).

This pathway is Metabolic pathways - Henningerozyma blattae.
KEGG pathway tbl01100
